A KEGG organism pathway
Organism: Chlamydia trachomatis D-LC (Prokaryotes > Bacteria > Chlamydiota > Chlamydia)
The steps and any description are KEGG's general ones. This genome's genes are matched to them by orthology.

[Reactions]
  Succinate + Quinone => Fumarate + Hydroquinone. Quinone + Succinate <=> Hydroquinone + Fumarate (R02164, EC 1.3.5.1). Catalysed by succinate dehydrogenase flavoprotein subunit: sdhA (CTDLC_0592); succinate dehydrogenase iron-sulfur subunit: sdhB (CTDLC_0591); succinate dehydrogenase cytochrome b subunit: sdhC (CTDLC_0593).

[Other genes on the map]
  cydA (CTDLC_0013): Cytochrome d ubiquinol oxidase subunit I [K00425; EC 7.1.1.7]
  cydB (CTDLC_0014): Cytochrome d ubiquinol oxidase subunit II [K00426; EC 7.1.1.7]
  atpA (CTDLC_0308): V-type ATP synthase alpha chain [K02117; EC 7.1.2.2, 7.2.2.1]
  atpB (CTDLC_0307): V-type sodium ATP synthase subunit B [K02118]
  atpD (CTDLC_0306): V-type ATP synthase subunit D [K02120]
  atpE (CTDLC_0310): V-type ATP synthase subunit E [K02121]
  atpI (CTDLC_0305): V-type sodium ATP synthase subunit I [K02123]
  atpK (CTDLC_0304): V-type sodium ATP synthase subunit K [K02124]
  ppa (CTDLC_0772): Inorganic pyrophosphatase [K01507; EC 3.6.1.1]

Name of this pathway: Oxidative phosphorylation - Chlamydia trachomatis D-LC
KEGG pathway ctf00190
Class: Metabolism > Energy metabolism
